JX_bin_36_pep (JianfengLiu1/Biohydrogen_GEMs_iMeta): Fatty Acid Metabolism
Organism: an organism or community that the file does not name
5 reactions.
The model file names no subsystems; reactions are grouped by the subsystem or pathway that their identifiers have in BiGG, VMH, KEGG or MetaCyc, so a group may be only a fragment of its pathway.

- H+ + NADPH + O2 + Stearoyl-CoA (n-C18:0CoA) -> 2 H2O + NADP+ + Octadecenoyl-CoA (n-C18:1CoA) in the cytosol. Stearoyl CoA desaturase  n C180CoA   n C181CoA (EC 1.14.19.1), no gene assigned.
- ATP + 8 CoA + 6 FAD + 7 H2O + Hexadecenoate (n-C16:1) + 7 NAD+ -> 8 Acetyl-CoA + AMP + 6 FADH2 + 7 H+ + 7 NADH + Diphosphate in the cytosol. FAO11, no gene assigned.
- Decanoate (n-C10:0) + 3 H+ + Malonyl CoA + 2 NADPH -> CO2 + CoA + Dodecanoate (n-C12:0) + H2O + 2 NADP+ in the cytosol. Fatty acid synthase  n C120 (EC 2.3.1.85), no gene assigned.
- 3 H+ + Malonyl CoA + 2 NADPH + Tetradecanoate (n-C14:0) -> CO2 + CoA + H2O + Hexadecanoate (n-C16:0) + 2 NADP+ in the cytosol. Fatty acid synthase  n C160 (EC 2.3.1.85), no gene assigned.
- 4 H+ + Hexadecanoate (n-C16:0) + Malonyl CoA + 3 NADPH + O2 -> CO2 + CoA + 3 H2O + 3 NADP+ + Octadecenoate (n-C18:1) in the cytosol. Fatty acid synthase  n C181, no gene assigned.